One subsystem of KBase model GCF_001443605.1, a genome-scale metabolic model of Salinivirga cyanobacteriivorans: 7 reactions and 10 genes.
The model file names no subsystems; reactions are grouped by the subsystem or pathway that their identifiers have in BiGG, VMH, KEGG or MetaCyc, so a group may be only a fragment of its pathway.

- 2 H+ [cytosol] + H2 [cytosol] + Ubiquinone-8 [cytosol] → 2 H+ [extracellular space] + Ubiquinol-8 [cytosol]. hydrogenase (ubiquinone-8: 2 protons) (EC 1.18.99.1), encoded by L21SP5_RS08920.
- FADH2 + Ubiquinone-8 → FAD + H+ + Ubiquinol-8 in the cytosol. succinate dehyrdogenase, encoded by L21SP5_RS08940 and L21SP5_RS08935.
- NADH + H+ + 2-Demethylmenaquinone 8 → NAD + 2-Demethylmenaquinol 8 in the cytosol. quinone reductase (EC 1.6.5.2, 1.6.5.3), encoded by L21SP5_RS17210.
- NADH [cytosol] + NADP [cytosol] + 2 H+ [extracellular space] ⇌ NAD [cytosol] + NADPH [cytosol] + 2 H+ [cytosol]. NAD(P) transhydrogenase (EC 1.6.1.1), encoded by L21SP5_RS18800 and L21SP5_RS18790 and L21SP5_RS18795.
- 2 H+ [cytosol] + Nitrate [cytosol] + Ubiquinol-8 [cytosol] → H2O [cytosol] + 2 H+ [extracellular space] + Nitrite [cytosol] + Ubiquinone-8 [cytosol]. Nitrate reductase (Ubiquinol-8) (EC 1.7.99.4), encoded by L21SP5_RS16620.
- NADH + H+ + Menaquinone 8 → NAD + Menaquinol 8 in the cytosol. NADH dehydrogenase (menaquinone-8 & 0 protons) (EC 1.6.5.3), encoded by L21SP5_RS17210.
- 0.5 O2 [cytosol] + 2 H+ [cytosol] + Menaquinol 8 [cytosol] → H2O [cytosol] + 2 H+ [extracellular space] + Menaquinone 8 [cytosol]. cytochrome oxidase bd (menaquinol-8: 2 protons), encoded by L21SP5_RS08920 or L21SP5_RS08915 or L21SP5_RS08930.

Subsystem: Oxidative Phosphorylation